P2_A3 (Mvgnu/glyclact): Pyruvate metabolism
Organism: an organism or community that the file does not name
19 reactions and 28 genes.
The model file names no subsystems; reactions are grouped by the subsystem or pathway that their identifiers have in BiGG, VMH, KEGG or MetaCyc, so a group may be only a fragment of its pathway.

- Acetate + ATP <-> Acetyl phosphate + ADP in the cytosol. Acetate kinase (EC 2.7.2.1, 2.7.2.15), encoded by JCDJINHA_00163 or JCDJINHA_00720 or JCDJINHA_01373.
- Acetyl-CoA + Phosphate <-> Acetyl phosphate + Coenzyme A in the cytosol. Phosphotransacetylase (EC 2.3.1.8), encoded by JCDJINHA_00721.
- Acetate + ATP + Coenzyme A -> Acetyl-CoA + AMP + Diphosphate in the cytosol. Acetyl-CoA synthetase (EC 6.2.1.1), encoded by JCDJINHA_04350.
- Acetaldehyde + Coenzyme A + Nicotinamide adenine dinucleotide <-> Acetyl-CoA + H+ + Nicotinamide adenine dinucleotide - reduced in the cytosol. Acetaldehyde dehydrogenase (acetylating) (EC 1.2.1.10), encoded by JCDJINHA_03800.
- Acetoacetate + H+ -> Acetone + CO2 in the cytosol. ADCi, no gene assigned.
- L-Lactaldehyde + Nicotinamide adenine dinucleotide <-> H+ + Methylglyoxal + Nicotinamide adenine dinucleotide - reduced in the cytosol. Alcohol dehydrogenase (L-lactaldehyde) (EC 1.1.1.21, 1.1.1.6, 1.1.1.78), no gene assigned.
- Reduced glutathione + Methylglyoxal -> (R)-S-Lactoylglutathione in the cytosol. GLYCS_I, encoded by JCDJINHA_01237.
- H2O + (R)-S-Lactoylglutathione -> Reduced glutathione + H+ + L-Lactate in the cytosol. GLYCS_II, encoded by JCDJINHA_02511.
- Reduced glutathione + D-Lactaldehyde + Nicotinamide adenine dinucleotide <-> H+ + (R)-S-Lactoylglutathione + Nicotinamide adenine dinucleotide - reduced in the cytosol. D-Lactaldehyde NAD+ oxidoreductase (glutathione-formylating), no gene assigned.
- Flavin adenine dinucleotide oxidized + L-Malate -> Flavin adenine dinucleotide reduced + Oxaloacetate in the cytosol. (S)-Malate:(acceptor) oxidoreductase (EC 1.1.5.4), encoded by JCDJINHA_00660.
- H+ + Oxaloacetate -> CO2 + Pyruvate in the cytosol. Oxaloacetate decarboxylase (EC 1.1.1.38, 1.1.1.40, 4.1.1.3), encoded by JCDJINHA_00164.
- D-3-Amino-isobutanoate + Pyruvate <-> 2-Methyl-3-oxopropanoate + L-Alanine in the cytosol. D3AIBT, no gene assigned.
- D-Lactate + Nicotinamide adenine dinucleotide <-> H+ + Nicotinamide adenine dinucleotide - reduced + Pyruvate in the cytosol. D-lactate dehydrogenase (EC 1.1.1.28), encoded by JCDJINHA_00599 or JCDJINHA_02076.
- Coenzyme A + Pyruvate -> Acetyl-CoA + Formate in the cytosol. Pyruvate formate lyase (EC 2.3.1.54), encoded by JCDJINHA_03403 or (JCDJINHA_01112 and JCDJINHA_01113) or (JCDJINHA_01213 and JCDJINHA_01214) or (JCDJINHA_01213 and JCDJINHA_01374) or (JCDJINHA_01213 and JCDJINHA_03962) or (JCDJINHA_01213 and JCDJINHA_01214 and JCDJINHA_03962).
- Coenzyme A + Flavodoxin (oxidized) - obsolete + H+ + Pyruvate -> Acetyl-CoA + CO2 + Flavodoxin (reduced) - obsolete in the cytosol. Pyruvate flavodoxin oxidoreductase (EC 1.2.7.-, 1.2.7.1), encoded by (JCDJINHA_00941 and JCDJINHA_01796) or (JCDJINHA_01601 and JCDJINHA_01796).
- H+ + Pyruvate -> Acetaldehyde + CO2 in the cytosol. Pyruvate decarboxylase (EC 4.1.1.1), encoded by JCDJINHA_00776.
- Acetaldehyde + H+ + Nicotinamide adenine dinucleotide - reduced <-> Ethanol + Nicotinamide adenine dinucleotide in the cytosol. Alcohol dehydrogenase  reverse rxn  acetaldehyde   ethanol (EC 1.1.1.1, 1.1.1.71), encoded by JCDJINHA_02994 or JCDJINHA_03736.
- Ethanol + Nicotinamide adenine dinucleotide <-> Acetaldehyde + H+ + Nicotinamide adenine dinucleotide - reduced in the cytosol. Alcohol dehydrogenase (ethanol) (EC 1.1.1.1, 1.1.1.71), encoded by JCDJINHA_01858 or JCDJINHA_01999 or JCDJINHA_03800.
- ATP [cytosol] + H2O [cytosol] + Sodium [cytosol] -> ADP [cytosol] + H+ [cytosol] + Sodium [extracellular space] + Phosphate [cytosol]. Sodium transport out via ABC system (EC 3.6.3.15, 3.6.3.7), encoded by JCDJINHA_03251.

Genes: JCDJINHA_03800, JCDJINHA_00163, JCDJINHA_00720, JCDJINHA_01373, JCDJINHA_04350, JCDJINHA_02994, JCDJINHA_03736, JCDJINHA_01858, JCDJINHA_01999, JCDJINHA_00660, JCDJINHA_01237, JCDJINHA_02511, JCDJINHA_00599, JCDJINHA_02076, JCDJINHA_03251, JCDJINHA_00164, JCDJINHA_03403, JCDJINHA_01112, JCDJINHA_01113, JCDJINHA_01213, JCDJINHA_01214, JCDJINHA_01374, JCDJINHA_03962, JCDJINHA_00941, JCDJINHA_01796, JCDJINHA_01601, JCDJINHA_00721, JCDJINHA_00776